A KEGG organism pathway
Organism: Pseudoalteromonas luteoviolacea (Prokaryotes > Bacteria > other Gammaproteobacteria > Pseudoalteromonas) (part 7 of 8)
The steps and any description are KEGG's general ones. This genome's genes are matched to them by orthology.

## Further reactions
* CMP <=> Cytidine. dATP + Cytidine <=> dADP + CMP (R01548). Catalysed by uridine kinase: S4054249_24730.
* CMP <=> Cytidine. dGTP + Cytidine <=> dGDP + CMP (R02091). Catalysed by uridine kinase: S4054249_24730.
* CMP <=> Cytidine. dCTP + Cytidine <=> dCDP + CMP (R02371). Catalysed by uridine kinase: S4054249_24730.
* CMP <=> Cytidine. dUTP + Cytidine <=> dUDP + CMP (R02372). Catalysed by uridine kinase: S4054249_24730.
* CDP <=> CMP. ATP + CMP <=> ADP + CDP (R00512, EC 2.7.4.25). Catalysed by CMP/dCMP kinase: S4054249_09500.
* dUDP <=> dUMP. ATP + dUMP <=> ADP + dUDP (R02098, EC 2.7.4.9). Catalysed by dTMP kinase: S4054249_12260.
* dUMP <=> dCMP. dCMP + H2O <=> dUMP + Ammonia (R01663, EC 3.5.4.12). Catalysed by dCMP deaminase: S4054249_12390.
* Glutaconyl-1-CoA <=> Crotonoyl-CoA. Glutaconyl-1-CoA <=> Crotonoyl-CoA + CO2 (R03028, EC 1.3.8.6, 7.2.4.5). Catalysed by carboxybiotin decarboxylase: S4054249_05285.
* L-Serine <=> Dehydroalanine. L-Serine <=> Dehydroalanine + H2O (R00590, EC 4.3.1.17). Catalysed by L-serine dehydratase: S4054249_14995.
* L-Serine <=> 5,10-Methylenetetrahydromethanopterin. L-Serine + 5,6,7,8-Tetrahydromethanopterin <=> 5,10-Methylenetetrahydromethanopterin + Glycine + H2O (R09099, EC 2.1.2.1). Catalysed by glycine hydroxymethyltransferase: glyA.
* Chitin <=> N-Acetyl-D-glucosamine. Chitin + H2O <=> N-Acetyl-D-glucosamine + Chitin (R01206, EC 3.2.1.14). Catalysed by chitinase: S4054249_05585, S4054249_09605, S4054249_11305, S4054249_15725, S4054249_21030, S4054249_23125.
* N-Acetyl-D-glucosamine <=> N-Acetyl-alpha-D-glucosamine 1-phosphate. N-Acetyl-D-glucosamine + ATP <=> N-Acetyl-alpha-D-glucosamine 1-phosphate + ADP (R08968, EC 2.7.1.162, 2.7.1.-). Catalysed by N-acetylmuramate 1-kinase: S4054249_05750.
* Chitin <=> Chitobiose. Chitin + H2O <=> Chitobiose + Chitin (R02334, EC 3.2.1.14). Catalysed by chitinase: S4054249_05585, S4054249_09605, S4054249_11305, S4054249_15725, S4054249_21030, S4054249_23125.
* Chitobiose <=> N-Acetyl-D-glucosamine. Chitobiose + H2O <=> 2 N-Acetyl-D-glucosamine (R00022, EC 3.2.1.52). Catalysed by beta-N-acetylhexosaminidase: S4054249_24540; hexosaminidase: S4054249_00910, S4054249_18715, S4054249_19975.
* Uroporphyrinogen I <=> Coproporphyrinogen I. Uroporphyrinogen I <=> Coproporphyrinogen I + 4 CO2 (R04972, EC 4.1.1.37). Catalysed by uroporphyrinogen decarboxylase: hemE.
* Heme <=> Heme O. Heme + H2O + trans,trans-Farnesyl diphosphate <=> Heme O + Diphosphate (R07411, EC 2.5.1.141). Catalysed by heme o synthase: S4054249_01940, S4054249_12430.
* Heme O <=> Heme A. Heme O + H2O + 2 Acceptor <=> Heme A + 2 Reduced acceptor (R07412, EC 1.17.99.9). Catalysed by heme a synthase: S4054249_01935.
* Hydroxyproline <=> L-1-Pyrroline-3-hydroxy-5-carboxylate. Hydroxyproline + NAD+ <=> L-1-Pyrroline-3-hydroxy-5-carboxylate + NADH + H+ (R03291, EC 1.5.1.2). Catalysed by pyrroline-5-carboxylate reductase: S4054249_04545.
* Hydroxyproline <=> L-1-Pyrroline-3-hydroxy-5-carboxylate. Hydroxyproline + NADP+ <=> L-1-Pyrroline-3-hydroxy-5-carboxylate + NADPH + H+ (R03293, EC 1.5.1.2). Catalysed by pyrroline-5-carboxylate reductase: S4054249_04545.
* alpha-D-Ribose 1-phosphate <=> D-Ribose 5-phosphate (R01057, EC 5.4.2.2, 5.4.2.7). Catalysed by phosphoglucomutase: S4054249_11790; phosphopentomutase: S4054249_24735.
* UMP <=> UTP. UTP + H2O <=> UMP + Diphosphate (R00662, EC 3.6.1.9, 3.6.1.-). Catalysed by nucleoside triphosphate diphosphatase: mazG; nucleoside triphosphate pyrophosphatase: S4054249_19120; UTP pyrophosphatase: S4054249_14740.
* UMP <=> Uridine. UMP + H2O <=> Uridine + Orthophosphate (R00963, EC 3.1.3.5, 3.1.3.-). Catalysed by 5'/3'-nucleotidase: S4054249_04460; pyrimidine 5'-nucleotidase: S4054249_19395; 5'-nucleotidase / UDP-sugar diphosphatase: ushA.
* UMP <=> Uracil. UMP + Diphosphate <=> Uracil + 5-Phospho-alpha-D-ribose 1-diphosphate (R00966, EC 2.4.2.9). Catalysed by uracil phosphoribosyltransferase: upp (S4054249_10900).
* UMP <=> Uridine. UTP + Uridine <=> UDP + UMP (R00967). Catalysed by uridine kinase: S4054249_24730.
* UMP <=> Uridine. GTP + Uridine <=> GDP + UMP (R00968, EC 2.7.1.48). Catalysed by uridine kinase: S4054249_24730.
* UMP <=> Uridine. ITP + Uridine <=> IDP + UMP (R00970). Catalysed by uridine kinase: S4054249_24730.
* UMP <=> Uridine. dGTP + Uridine <=> dGDP + UMP (R01880). Catalysed by uridine kinase: S4054249_24730.
* UMP <=> Uridine. dTTP + Uridine <=> dTDP + UMP (R02097). Catalysed by uridine kinase: S4054249_24730.
* UMP <=> Uridine. dCTP + Uridine <=> dCDP + UMP (R02327). Catalysed by uridine kinase: S4054249_24730.
* UMP <=> Uridine. dUTP + Uridine <=> dUDP + UMP (R02332). Catalysed by uridine kinase: S4054249_24730.
* UMP <=> Uracil. UMP + H2O <=> Uracil + D-Ribose 5-phosphate (R12955, EC 3.2.2.10). Catalysed by pyrimidine/purine-5'-nucleotide nucleosidase: S4054249_22230.
* Riboflavin <=> FMN. FMN + H2O <=> Riboflavin + Orthophosphate (R00548, EC 3.1.3.102, 3.1.3.2). Catalysed by tartrate-resistant acid phosphatase type 5: S4054249_12465; FMN hydrolase / 5-amino-6-(5-phospho-D-ribitylamino)uracil phosphatase: S4054249_20185.
* Thiamin diphosphate <=> Thiamin monophosphate. Thiamin diphosphate + H2O <=> Thiamin monophosphate + Orthophosphate (R00615, EC 3.6.1.-). Catalysed by ribosome biogenesis GTPase / thiamine phosphate phosphatase: S4054249_01650.
* Thiamin diphosphate <=> Thiamin triphosphate. Thiamin diphosphate + ADP <=> Thiamin triphosphate + AMP (R11319, EC 2.7.4.3). Catalysed by adenylate kinase: S4054249_12270.
* 1-Phosphatidyl-D-myo-inositol <=> Inositol 1-phosphate. 1-Phosphatidyl-D-myo-inositol + H2O <=> Inositol 1-phosphate + 1,2-Diacyl-sn-glycerol (R03332, EC 3.1.4.3). Catalysed by phospholipase C: S4054249_13390.
* Inositol 1-phosphate <=> myo-Inositol. Inositol 1-phosphate + H2O <=> myo-Inositol + Orthophosphate (R01185, EC 3.1.3.25). Catalysed by myo-inositol-1(or 4)-monophosphatase: S4054249_04180.
* 2,4,6/3,5-Pentahydroxycyclohexanone <=> 3D-3,5/4-Trihydroxycyclohexane-1,2-dione. 2,4,6/3,5-Pentahydroxycyclohexanone <=> 3D-3,5/4-Trihydroxycyclohexane-1,2-dione + H2O (R02782, EC 4.2.1.44). Catalysed by inosose dehydratase: S4054249_14070.
* Menaquinone <=> Menaquinol. Menaquinone + H+ + NADH <=> Menaquinol + NAD+ (R02964, EC 1.6.5.2). Catalysed by NAD(P)H dehydrogenase (quinone): S4054249_13370, S4054249_24015; NAD(P)H dehydrogenase (quinone): S4054249_08670; NAD(P)H dehydrogenase (quinone): S4054249_09750.
* 2-Polyprenyl-6-methoxyphenol <=> 2-Polyprenyl-6-methoxy-1,4-benzoquinone. 2-Polyprenyl-6-methoxyphenol + Oxygen <=> 2-Polyprenyl-6-methoxy-1,4-benzoquinone + H2O (R08773, EC 1.14.13.-). Catalysed by 2-octaprenyl-6-methoxyphenol hydroxylase: S4054249_02555.
* 2-Polyprenyl-6-methoxy-1,4-benzoquinone <=> 2-Polyprenyl-3-methyl-6-methoxy-1,4-benzoquinone. 2-Polyprenyl-6-methoxy-1,4-benzoquinone + S-Adenosyl-L-methionine <=> 2-Polyprenyl-3-methyl-6-methoxy-1,4-benzoquinone + S-Adenosyl-L-homocysteine (R08774). Catalysed by demethylmenaquinone methyltransferase / 2-methoxy-6-polyprenyl-1,4-benzoquinol methylase: ubiE.
* 2-Polyprenyl-3-methyl-6-methoxy-1,4-benzoquinone <=> 2-Polyprenyl-3-methyl-5-hydroxy-6-methoxy-1,4-benzoquinone. 2-Polyprenyl-3-methyl-6-methoxy-1,4-benzoquinone + Reduced acceptor + Oxygen <=> 2-Polyprenyl-3-methyl-5-hydroxy-6-methoxy-1,4-benzoquinone + Acceptor + H2O (R08775, EC 1.14.13.-). Catalysed by 3-demethoxyubiquinol 3-hydroxylase: S4054249_17805; 3-demethoxyubiquinol 3-hydroxylase: S4054249_21165.
* Links Ubiquinol and Ubiquinone. 2 Ubiquinol + Oxygen + 4 H+ <=> 2 Ubiquinone + 2 H2O + 4 H+ (R11325, EC 7.1.1.7). Catalysed by cytochrome bd ubiquinol oxidase subunit I: S4054249_23055; cytochrome bd ubiquinol oxidase subunit II: S4054249_23060.
* Links Ubiquinol and Ubiquinone. 2 Ubiquinol + Oxygen + 8 H+ <=> 2 Ubiquinone + 2 H2O + 8 H+ (R11335, EC 7.1.1.3). Catalysed by cytochrome o ubiquinol oxidase subunit II: S4054249_12410; cytochrome o ubiquinol oxidase subunit I: S4054249_12415.
* meso-2,6-Diaminoheptanedioate <=> UDP-N-acetylmuramoyl-L-alanyl-gamma-D-glutamyl-meso-2,6-diaminopimelate. ATP + UDP-N-acetylmuramoyl-L-alanyl-D-glutamate + meso-2,6-Diaminoheptanedioate <=> ADP + Orthophosphate + UDP-N-acetylmuramoyl-L-alanyl-gamma-D-glutamyl-meso-2,6-diaminopimelate (R02788, EC 6.3.2.13). Catalysed by UDP-N-acetylmuramoyl-L-alanyl-D-glutamate--2,6-diaminopimelate ligase: S4054249_18795.
* UDP-N-acetylmuramoyl-L-alanyl-gamma-D-glutamyl-meso-2,6-diaminopimelate <=> UDP-N-acetylmuramoyl-L-alanyl-D-glutamyl-6-carboxy-L-lysyl-D-alanyl-D-alanine. ATP + UDP-N-acetylmuramoyl-L-alanyl-gamma-D-glutamyl-meso-2,6-diaminopimelate + D-Alanyl-D-alanine <=> ADP + Orthophosphate + UDP-N-acetylmuramoyl-L-alanyl-D-glutamyl-6-carboxy-L-lysyl-D-alanyl-D-alanine (R04617, EC 6.3.2.10). Catalysed by UDP-N-acetylmuramoyl-tripeptide--D-alanyl-D-alanine ligase: murF (S4054249_18790).
* UDP-N-acetylmuramoyl-L-alanyl-D-glutamyl-6-carboxy-L-lysyl-D-alanyl-D-alanine <=> Undecaprenyl-diphospho-N-acetylmuramoyl-L-alanyl-D-glutamyl-meso-2,6-diaminopimeloyl-D-alanyl-D-alanine. UDP-N-acetylmuramoyl-L-alanyl-D-glutamyl-6-carboxy-L-lysyl-D-alanyl-D-alanine + di-trans,poly-cis-Undecaprenyl phosphate <=> UMP + Undecaprenyl-diphospho-N-acetylmuramoyl-L-alanyl-D-glutamyl-meso-2,6-diaminopimeloyl-D-alanyl-D-alanine (R05630, EC 2.7.8.13). Catalysed by phospho-N-acetylmuramoyl-pentapeptide-transferase: S4054249_18785.
* Undecaprenyl-diphospho-N-acetylmuramoyl-L-alanyl-D-glutamyl-meso-2,6-diaminopimeloyl-D-alanyl-D-alanine <=> Undecaprenyl-diphospho-N-acetylmuramoyl-(N-acetylglucosamine)-L-alanyl-D-glutamyl-meso-2,6-diaminopimeloyl-D-alanyl-D-alanine. Undecaprenyl-diphospho-N-acetylmuramoyl-L-alanyl-D-glutamyl-meso-2,6-diaminopimeloyl-D-alanyl-D-alanine + UDP-N-acetyl-alpha-D-glucosamine <=> Undecaprenyl-diphospho-N-acetylmuramoyl-(N-acetylglucosamine)-L-alanyl-D-glutamyl-meso-2,6-diaminopimeloyl-D-alanyl-D-alanine + UDP (R05032, EC 2.4.1.227). Catalysed by UDP-N-acetylglucosamine--N-acetylmuramyl-(pentapeptide) pyrophosphoryl-undecaprenol N-acetylglucosamine transferase: murG (S4054249_18770).
* UDP-glucose <=> D-Glucose 1-phosphate. UDP-glucose + H2O <=> UMP + D-Glucose 1-phosphate (R00287, EC 3.6.1.9). Catalysed by nucleoside triphosphate diphosphatase: mazG.
* Sucrose <=> D-Glucose + D-Fructose. Sucrose + H2O <=> D-Fructose + D-Glucose (R00801, EC 3.2.1.20). Catalysed by alpha-glucosidase: S4054249_07055, S4054249_19960.
* alpha,alpha-Trehalose <=> D-Glucose. alpha,alpha-Trehalose + H2O <=> 2 D-Glucose (R00010, EC 3.2.1.28). Catalysed by alpha,alpha-trehalase: S4054249_21585.
* Cellobiose <=> D-Glucose. Cellobiose + H2O <=> 2 D-Glucose (R00306, EC 3.2.1.21). Catalysed by beta-glucosidase: S4054249_10040.
* Cellulose <=> Cellodextrin. Cellulose + H2O <=> Cellulose + Cellodextrin (R11307, EC 3.2.1.4). Catalysed by endoglucanase: S4054249_20425.
* Cellodextrin <=> Cellobiose. Cellodextrin + (n-2) H2O <=> (n-2) D-Glucose + Cellobiose (R02887, EC 3.2.1.21). Catalysed by beta-glucosidase: S4054249_10040.
* Cellodextrin <=> Cellobiose (R11308, EC 3.2.1.4). Catalysed by endoglucanase: S4054249_20425.
* beta-D-Glucoside <=> D-Glucose. beta-D-Glucoside + H2O <=> D-Glucose + ROH (R03527, EC 3.2.1.21). Catalysed by beta-glucosidase: S4054249_10040.
* O-Succinyl-L-homoserine <=> 2-Oxobutanoate. O-Succinyl-L-homoserine + H2O <=> 2-Oxobutanoate + Succinate + Ammonia (R00999, EC 2.5.1.48). Catalysed by cystathionine gamma-synthase: S4054249_01335.
* O-Succinyl-L-homoserine <=> L-Homocysteine. O-Succinyl-L-homoserine + Hydrogen sulfide <=> L-Homocysteine + Succinate (R01288, EC 2.5.1.48). Catalysed by cystathionine gamma-synthase: S4054249_01335.
* Indolepyruvate <=> Indole-3-acetaldehyde. Indolepyruvate <=> Indole-3-acetaldehyde + CO2 (R01974, EC 4.1.1.74). Catalysed by indolepyruvate decarboxylase: S4054249_14100, S4054249_16175.
* L-Tryptophan <=> (Indol-3-yl)acetamide. L-Tryptophan + Oxygen <=> (Indol-3-yl)acetamide + CO2 + H2O (R00679, EC 1.13.12.3). Catalysed by tryptophan 2-monooxygenase: S4054249_10845.
* L-Formylkynurenine <=> Formylanthranilate. L-Formylkynurenine + H2O <=> Formylanthranilate + L-Alanine (R03936, EC 3.7.1.3). Catalysed by kynureninase: S4054249_20335.
* Anthranilate <=> L-Kynurenine. L-Kynurenine + H2O <=> Anthranilate + L-Alanine (R00987, EC 3.7.1.3). Catalysed by kynureninase: S4054249_20335.
* 3-Hydroxyanthranilate <=> Cinnavalininate. 2 3-Hydroxyanthranilate + 4 Oxygen <=> Cinnavalininate + 2 Superoxide + 2 Hydrogen peroxide + 2 H+ (R02670, EC 1.11.1.21). Catalysed by catalase-peroxidase: S4054249_13650.
* Nicotinate D-ribonucleotide <=> Deamino-NAD+. Deamino-NAD+ + H2O <=> AMP + Nicotinate D-ribonucleotide (R03004, EC 3.6.1.22, 3.6.1.9). Catalysed by NAD+ diphosphatase: S4054249_09040; nucleoside triphosphate diphosphatase: mazG.
* Nicotinate D-ribonucleotide <=> Nicotinate D-ribonucleoside. Nicotinate D-ribonucleotide + H2O <=> Nicotinate D-ribonucleoside + Orthophosphate (R03346, EC 3.1.3.5). Catalysed by 5'/3'-nucleotidase: S4054249_04460; 5'-nucleotidase / UDP-sugar diphosphatase: ushA.
* Nicotinate D-ribonucleoside <=> Nicotinate. Nicotinate D-ribonucleoside + Orthophosphate <=> Nicotinate + alpha-D-Ribose 1-phosphate + H+ (R02295, EC 2.4.2.1). Catalysed by purine-nucleoside phosphorylase: deoD.
* NAD+ <=> NADP+. ATP + NAD+ <=> ADP + NADP+ (R00104, EC 2.7.1.23). Catalysed by NAD+ kinase: ppnK (S4054249_14760).
* NAD+ <=> NADP+. NADPH + NAD+ <=> NADP+ + NADH (R00112, EC 1.6.1.1). Catalysed by NAD(P) transhydrogenase: S4054249_19945.
* NAD+ <=> Nicotinamide. NAD+ + Histone N6-acetyl-L-lysine + H2O <=> Nicotinamide + Histone-L-lysine + O-Acetyl-ADP-ribose + H+ (R10633, EC 2.3.1.286). Catalysed by NAD-dependent protein deacetylase/lipoamidase: S4054249_16230.
* NAD+ <=> Nicotinamide. NAD+ + Protein N6-acetyl-L-lysine + H2O <=> Nicotinamide + Protein lysine + O-Acetyl-ADP-ribose + H+ (R10634, EC 2.3.1.286). Catalysed by NAD-dependent protein deacetylase/lipoamidase: S4054249_16230.
* dGDP <=> dGTP. dGTP + Pyruvate <=> dGDP + Phosphoenolpyruvate (R01858, EC 2.7.1.40). Catalysed by pyruvate kinase: S4054249_10935.
* dGDP <=> dGMP. ATP + dGMP <=> ADP + dGDP (R02090, EC 2.7.4.8). Catalysed by guanylate kinase: S4054249_03385.
* dCDP <=> dCMP. ATP + dCMP <=> ADP + dCDP (R01665, EC 2.7.4.25). Catalysed by CMP/dCMP kinase: S4054249_09500.
* 4-Methyl-2-oxopentanoate <=> L-Leucine. L-Leucine + H2O + NAD+ <=> 4-Methyl-2-oxopentanoate + Ammonia + NADH + H+ (R01088, EC 1.4.1.9). Catalysed by leucine dehydrogenase: S4054249_14975.
* Links Enzyme N6-(lipoyl)lysine + 4-Methyl-2-oxopentanoate and [Dihydrolipoyllysine-residue (2-methylpropanoyl)transferase] S-(3-methylbutanoyl)dihydrolipoyllysine. 4-Methyl-2-oxopentanoate + Enzyme N6-(lipoyl)lysine <=> [Dihydrolipoyllysine-residue (2-methylpropanoyl)transferase] S-(3-methylbutanoyl)dihydrolipoyllysine + CO2 (R01702, EC 1.2.4.4). Catalysed by 2-oxoisovalerate dehydrogenase E1 component subunit alpha: S4054249_11780; 2-oxoisovalerate dehydrogenase E1 component subunit beta: S4054249_11775.
* L-Alanine <=> Pyruvate. L-Alanine + NAD+ + H2O <=> Pyruvate + Ammonia + NADH + H+ (R00396, EC 1.4.1.1). Catalysed by alanine dehydrogenase: S4054249_11090.
* L-Alanine <=> D-Alanine (R00401, EC 5.1.1.1). Catalysed by alanine racemase: alr (S4054249_01755).
* Indole <=> L-Tryptophan. L-Serine + Indole <=> L-Tryptophan + H2O (R00674, EC 4.2.1.20). Catalysed by tryptophan synthase alpha chain: S4054249_14250; tryptophan synthase beta chain: S4054249_14245.
* Pyridoxal phosphate <=> Pyridoxamine phosphate. Pyridoxamine phosphate + H2O + Oxygen <=> Pyridoxal phosphate + Ammonia + Hydrogen peroxide (R00277, EC 1.4.3.5). Catalysed by pyridoxamine 5'-phosphate oxidase: S4054249_02395, S4054249_12940.
* D-Gluconic acid <=> D-Glucono-1,5-lactone. D-Glucono-1,5-lactone + H2O <=> D-Gluconic acid (R01519, EC 3.1.1.17). Catalysed by gluconolactonase: S4054249_17130.
* O-Phospho-L-serine <=> L-Cysteine. O-Phospho-L-serine + Hydrogen sulfide <=> L-Cysteine + Orthophosphate (R07274, EC 2.5.1.47). Catalysed by cysteine synthase: S4054249_03040, S4054249_15370.
* Thiamine <=> Thiamin monophosphate. ATP + Thiamine <=> ADP + Thiamin monophosphate (R02134, EC 2.7.1.89). Catalysed by thiamine kinase: S4054249_04260.
* Tryptamine <=> Indole-3-acetaldehyde. Tryptamine + H2O + Oxygen <=> Indole-3-acetaldehyde + Ammonia + Hydrogen peroxide (R02173, EC 1.4.3.4). Catalysed by monoamine oxidase: S4054249_24975.
* Thymidine <=> dTMP. ATP + Thymidine <=> ADP + dTMP (R01567, EC 2.7.1.21). Catalysed by thymidine kinase: S4054249_21655.
* dTTP <=> dTMP. dTTP + H2O <=> dTMP + Diphosphate (R11323, EC 3.6.1.9, 3.6.1.-). Catalysed by nucleoside triphosphate diphosphatase: mazG; nucleoside triphosphate pyrophosphatase: S4054249_19120.
* dTMP <=> Thymine. dTMP + H2O <=> Thymine + 2-Deoxy-D-ribose 1-phosphate (R12956, EC 3.2.2.10). Catalysed by pyrimidine/purine-5'-nucleotide nucleosidase: S4054249_22230.
* Thymidine <=> dTMP. dTMP + H2O <=> Thymidine + Orthophosphate (R01569, EC 3.1.3.5, 3.1.3.-). Catalysed by 5'/3'-nucleotidase: S4054249_04460; pyrimidine 5'-nucleotidase: S4054249_19395; 5'-nucleotidase / UDP-sugar diphosphatase: ushA.
* 7,8-Diaminononanoate <=> 8-Amino-7-(carboxyamino)nonanoate. 7,8-Diaminononanoate + CO2 <=> 8-Amino-7-(carboxyamino)nonanoate (R12933, EC 6.3.3.3). Catalysed by dethiobiotin synthetase: bioD.
* 3-Hydroxypimeloyl-CoA <=> 3-Oxopimeloyl-CoA. 3-Hydroxypimeloyl-CoA + NAD+ <=> 3-Oxopimeloyl-CoA + NADH + H+ (R05305, EC 1.1.1.35). Catalysed by 3-hydroxyacyl-CoA dehydrogenase / enoyl-CoA hydratase / 3-hydroxybutyryl-CoA epimerase: fadJ; 3-hydroxyacyl-CoA dehydrogenase / enoyl-CoA hydratase / 3-hydroxybutyryl-CoA epimerase / enoyl-CoA isomerase: fadB.
* 3-Oxopimeloyl-CoA <=> Glutaryl-CoA. 3-Oxopimeloyl-CoA + CoA <=> Glutaryl-CoA + Acetyl-CoA (R05586, EC 2.3.1.16). Catalysed by acetyl-CoA acyltransferase: fadA, S4054249_08830.
* Biotin <=> Biotinyl-5'-AMP. ATP + Biotin <=> Diphosphate + Biotinyl-5'-AMP (R01074, EC 6.3.4.15). Catalysed by BirA family transcriptional regulator, biotin operon repressor / biotin---[acetyl-CoA-carboxylase] ligase: S4054249_00615.
* Biotinyl-5'-AMP <=> Holo-[carboxylase]. Biotinyl-5'-AMP + Apo-[carboxylase] <=> AMP + Holo-[carboxylase] (R05145, EC 6.3.4.15). Catalysed by BirA family transcriptional regulator, biotin operon repressor / biotin---[acetyl-CoA-carboxylase] ligase: S4054249_00615.
* HCO3- <=> CO2. HCO3- + H+ <=> CO2 + H2O (R10092, EC 4.2.1.1). Catalysed by carbonic anhydrase: S4054249_01490.
* Starch <=> alpha-D-Glucose. Starch + H2O <=> D-Glucose + Starch (R01790, EC 3.2.1.3). Catalysed by glucoamylase: S4054249_07080, S4054249_14090.
* Starch <=> Dextrin. Starch <=> Dextrin + Maltose (R02112, EC 3.2.1.1). Catalysed by alpha-amylase: S4054249_03070, S4054249_10060, S4054249_10065.
* Maltodextrin <=> Maltose. Maltodextrin + H2O <=> Maltose (R11262, EC 3.2.1.1). Catalysed by alpha-amylase: S4054249_03070, S4054249_10060, S4054249_10065.
* Maltose <=> D-Glucose. Maltose + H2O <=> 2 D-Glucose (R00028, EC 3.2.1.20). Catalysed by alpha-glucosidase: S4054249_07055, S4054249_19960.
* Maltose <=> D-Glucose. Amylose + n D-Glucose <=> n Maltose (R05196, EC 2.4.1.25). Catalysed by 4-alpha-glucanotransferase: S4054249_22065.
* Tetrahydrobiopterin <=> 4a-Hydroxytetrahydrobiopterin. L-Phenylalanine + Tetrahydrobiopterin + Oxygen <=> L-Tyrosine + 4a-Hydroxytetrahydrobiopterin (R07211, EC 1.14.16.1). Catalysed by phenylalanine-4-hydroxylase: phhA.
* 4a-Hydroxytetrahydrobiopterin <=> Dihydrobiopterin. 4a-Hydroxytetrahydrobiopterin <=> Dihydrobiopterin + H2O (R04734, EC 4.2.1.96). Catalysed by 4a-hydroxytetrahydrobiopterin dehydratase: S4054249_16830.
* Tetrahydrobiopterin <=> 7,8-Dihydrobiopterin. Tetrahydrobiopterin + NADP+ <=> 7,8-Dihydrobiopterin + NADPH + H+ (R11765, EC 1.5.1.3). Catalysed by dihydrofolate reductase: S4054249_03310.
* Naringenin <=> Naringenin 7-O-beta-D-glucoside. Naringenin 7-O-beta-D-glucoside + H2O <=> Naringenin + beta-D-Glucose (R13081, EC 3.2.1.21). Catalysed by beta-glucosidase: S4054249_10040.
* Tyramine <=> 4-Hydroxyphenylacetaldehyde. Tyramine + H2O + Oxygen <=> 4-Hydroxyphenylacetaldehyde + Ammonia + Hydrogen peroxide (R02382, EC 1.4.3.4). Catalysed by monoamine oxidase: S4054249_24975.
* (S)-4-Hydroxymandelonitrile <=> Dhurrin. Dhurrin + H2O <=> (S)-4-Hydroxymandelonitrile + beta-D-Glucose (R10035, EC 3.2.1.21). Catalysed by beta-glucosidase: S4054249_10040.
* Reduced FMN <=> Prenylated FMNH2. Dimethylallyl phosphate + Reduced FMN <=> Prenylated FMNH2 + Orthophosphate (R11225, EC 2.5.1.129). Catalysed by flavin prenyltransferase: S4054249_03510.
* S-(Hydroxymethyl)glutathione <=> S-Formylglutathione. S-(Hydroxymethyl)glutathione + NAD+ <=> S-Formylglutathione + NADH + H+ (R06983, EC 1.1.1.284). Catalysed by S-(hydroxymethyl)glutathione dehydrogenase / alcohol dehydrogenase: S4054249_06220, S4054249_09270.
* S-Formylglutathione <=> Formate. S-Formylglutathione + H2O <=> Formate + Glutathione (R00527, EC 3.1.2.12). Catalysed by S-formylglutathione hydrolase: S4054249_09265.
* Dopamine <=> 3,4-Dihydroxyphenylacetaldehyde. Dopamine + H2O + Oxygen <=> 3,4-Dihydroxyphenylacetaldehyde + Ammonia + Hydrogen peroxide (R04300, EC 1.4.3.4). Catalysed by monoamine oxidase: S4054249_24975.
* 3-Methoxytyramine <=> 3-Methoxy-4-hydroxyphenylacetaldehyde. 3-Methoxytyramine + H2O + Oxygen <=> 3-Methoxy-4-hydroxyphenylacetaldehyde + Hydrogen peroxide + Ammonia (R04890, EC 1.4.3.4). Catalysed by monoamine oxidase: S4054249_24975.
* 5-Oxoproline <=> L-Glutamate. ATP + 5-Oxoproline + 2 H2O <=> ADP + Orthophosphate + L-Glutamate (R00251, EC 3.5.2.9). Catalysed by 5-oxoprolinase (ATP-hydrolysing) subunit A: S4054249_24530; 5-oxoprolinase (ATP-hydrolysing) subunit B: S4054249_10220; 5-oxoprolinase (ATP-hydrolysing) subunit C: S4054249_10215.
* Propanoate <=> Propanoyl-CoA. ATP + Propanoate + CoA <=> AMP + Diphosphate + Propanoyl-CoA (R00925, EC 6.2.1.1). Catalysed by acetyl-CoA synthetase: S4054249_03705.
* Propanoate <=> Propanoyl phosphate. ATP + Propanoate <=> ADP + Propanoyl phosphate (R01353, EC 2.7.2.1). Catalysed by acetate kinase: S4054249_12155.
* D-Tagatose 6-phosphate <=> D-Tagatose 1,6-bisphosphate. D-Tagatose 6-phosphate + ATP <=> D-Tagatose 1,6-bisphosphate + ADP (R03236, EC 2.7.1.11). Catalysed by 6-phosphofructokinase 1: S4054249_05780.
* D-Tagatose 6-phosphate <=> D-Tagatose 1,6-bisphosphate. CTP + D-Tagatose 6-phosphate <=> CDP + D-Tagatose 1,6-bisphosphate (R03237, EC 2.7.1.11). Catalysed by 6-phosphofructokinase 1: S4054249_05780.
* D-Tagatose 6-phosphate <=> D-Tagatose 1,6-bisphosphate. UTP + D-Tagatose 6-phosphate <=> UDP + D-Tagatose 1,6-bisphosphate (R03238, EC 2.7.1.11). Catalysed by 6-phosphofructokinase 1: S4054249_05780.
* D-Tagatose 6-phosphate <=> D-Tagatose 1,6-bisphosphate. ITP + D-Tagatose 6-phosphate <=> IDP + D-Tagatose 1,6-bisphosphate (R03239, EC 2.7.1.11). Catalysed by 6-phosphofructokinase 1: S4054249_05780.
* myo-Inositol 4-phosphate <=> myo-Inositol. myo-Inositol 4-phosphate + H2O <=> myo-Inositol + Orthophosphate (R01186, EC 3.1.3.25). Catalysed by myo-inositol-1(or 4)-monophosphatase: S4054249_04180.
* N-Carbamoylputrescine <=> Putrescine. N-Carbamoylputrescine + H2O <=> Putrescine + CO2 + Ammonia (R01152, EC 3.5.1.53). Catalysed by N-carbamoylputrescine amidase: S4054249_11115.
* Putrescine <=> 4-Aminobutyraldehyde. Putrescine + 2-Oxoglutarate <=> 4-Aminobutyraldehyde + L-Glutamate (R01155, EC 2.6.1.82). Catalysed by putrescine aminotransferase: S4054249_21365.
* L-Noradrenaline <=> 3,4-Dihydroxymandelaldehyde. L-Noradrenaline + H2O + Oxygen <=> 3,4-Dihydroxymandelaldehyde + Ammonia + Hydrogen peroxide (R02532, EC 1.4.3.4). Catalysed by monoamine oxidase: S4054249_24975.
* 3,4-Dihydroxymandelaldehyde <=> L-Adrenaline. L-Adrenaline + H2O + Oxygen <=> 3,4-Dihydroxymandelaldehyde + Methylamine + Hydrogen peroxide (R02919, EC 1.4.3.4). Catalysed by monoamine oxidase: S4054249_24975.
* L-Metanephrine <=> 3-Methoxy-4-hydroxyphenylglycolaldehyde. L-Metanephrine + H2O + Oxygen <=> 3-Methoxy-4-hydroxyphenylglycolaldehyde + Hydrogen peroxide + Methylamine (R04894, EC 1.4.3.4). Catalysed by monoamine oxidase: S4054249_24975.
* 3,4-Dihydroxymandelaldehyde <=> 3,4-Dihydroxyphenylethyleneglycol. 3,4-Dihydroxyphenylethyleneglycol + NAD+ <=> 3,4-Dihydroxymandelaldehyde + NADH + H+ (R04880, EC 1.1.1.1). Catalysed by S-(hydroxymethyl)glutathione dehydrogenase / alcohol dehydrogenase: S4054249_06220, S4054249_09270; alcohol dehydrogenase, propanol-preferring: S4054249_16205.
* L-Normetanephrine <=> 3-Methoxy-4-hydroxyphenylglycolaldehyde. L-Normetanephrine + H2O + Oxygen <=> 3-Methoxy-4-hydroxyphenylglycolaldehyde + Ammonia + Hydrogen peroxide (R04893, EC 1.4.3.4). Catalysed by monoamine oxidase: S4054249_24975.
* Creatinine <=> N-Methylhydantoin. Creatinine + H2O <=> N-Methylhydantoin + Ammonia (R02922, EC 3.5.4.21). Catalysed by cytosine/creatinine deaminase: S4054249_11265.
* L-Glutamate 5-semialdehyde <=> L-Glutamate. L-Glutamate 5-semialdehyde + NAD+ + H2O <=> L-Glutamate + NADH + H+ (R00245, EC 1.2.1.88). Catalysed by RHH-type transcriptional regulator, proline utilization regulon repressor / proline dehydrogenase / delta 1-pyrroline-5-carboxylate dehydrogenase: putA.
* 3'-Phosphoadenylyl sulfate <=> Adenylyl sulfate. 3'-Phosphoadenylyl sulfate + H2O <=> Adenylyl sulfate + Orthophosphate (R00508, EC 3.1.3.7). Catalysed by 3'(2'), 5'-bisphosphate nucleotidase: S4054249_00715, S4054249_19635.
* sn-Glycerol 3-phosphate <=> Glycerone phosphate. sn-Glycerol 3-phosphate + NAD+ <=> Glycerone phosphate + NADH + H+ (R00842, EC 1.1.1.94). Catalysed by glycerol-3-phosphate dehydrogenase (NAD(P)+): S4054249_03695.
* sn-Glycerol 3-phosphate <=> Glycerone phosphate. sn-Glycerol 3-phosphate + NADP+ <=> Glycerone phosphate + NADPH + H+ (R00844, EC 1.1.1.94). Catalysed by glycerol-3-phosphate dehydrogenase (NAD(P)+): S4054249_03695.
* sn-Glycerol 3-phosphate <=> 1-Acyl-sn-glycerol 3-phosphate. Acyl phosphate + sn-Glycerol 3-phosphate <=> 1-Acyl-sn-glycerol 3-phosphate + Orthophosphate (R12241, EC 2.3.1.275). Catalysed by acyl phosphate:glycerol-3-phosphate acyltransferase: S4054249_04810.
* 1-Organyl-2-lyso-sn-glycero-3-phosphocholine <=> 1-Radyl-2-acyl-sn-glycero-3-phosphocholine. 1-Radyl-2-acyl-sn-glycero-3-phosphocholine + H2O <=> 1-Organyl-2-lyso-sn-glycero-3-phosphocholine + Carboxylate (R07387, EC 3.1.1.4). Catalysed by phospholipase A1/A2: S4054249_19640.
* N-Acetyl-D-glucosamine 6-phosphate <=> D-Glucosamine 6-phosphate. N-Acetyl-D-glucosamine 6-phosphate + H2O <=> D-Glucosamine 6-phosphate + Acetate (R02059, EC 3.5.1.25). Catalysed by N-acetylglucosamine-6-phosphate deacetylase: S4054249_09025.
* 3-(Methylthio)propanoate <=> 1,2-Dihydroxy-5-(methylthio)pent-1-en-3-one. 1,2-Dihydroxy-5-(methylthio)pent-1-en-3-one + Oxygen <=> 3-(Methylthio)propanoate + Formate + CO (R07363, EC 1.13.11.53). Catalysed by 1,2-dihydroxy-3-keto-5-methylthiopentene dioxygenase: S4054249_00545.
* Globotriaosylceramide <=> Globoside. H2O + Globoside <=> N-Acetyl-D-galactosamine + Globotriaosylceramide (R05963, EC 3.2.1.52). Catalysed by hexosaminidase: S4054249_00910, S4054249_18715, S4054249_19975.
* GM3 <=> GM2. GM2 + H2O <=> GM3 + N-Acetyl-D-galactosamine (R06004, EC 3.2.1.52). Catalysed by hexosaminidase: S4054249_00910, S4054249_18715, S4054249_19975.
* CDP-diacylglycerol <=> Phosphatidylglycerophosphate. CDP-diacylglycerol + sn-Glycerol 3-phosphate <=> CMP + Phosphatidylglycerophosphate (R01801, EC 2.7.8.5). Catalysed by CDP-diacylglycerol---glycerol-3-phosphate 3-phosphatidyltransferase: S4054249_15345.
* Phosphatidylglycerophosphate <=> Phosphatidylglycerol. Phosphatidylglycerophosphate + H2O <=> Phosphatidylglycerol + Orthophosphate (R02029, EC 3.1.3.27). Catalysed by phosphatidylglycerophosphatase A: S4054249_05500.
* D-Glucose 6-phosphate <=> D-Glucose. ATP + D-Glucose <=> ADP + D-Glucose 6-phosphate (R00299, EC 2.7.1.2). Catalysed by glucokinase: S4054249_12295; glucokinase: S4054249_24005.
* D-Glucose 6-phosphate <=> D-Fructose 6-phosphate (R00771, EC 5.3.1.9). Catalysed by glucose-6-phosphate isomerase: pgi.
* Lactosylceramide sulfate <=> Gangliotriaosylceramide-II3 sulfate. Gangliotriaosylceramide-II3 sulfate + H2O <=> Lactosylceramide sulfate + N-Acetyl-D-galactosamine (R12963, EC 3.2.1.52). Catalysed by hexosaminidase: S4054249_00910, S4054249_18715, S4054249_19975.
* Glutathione <=> Cys-Gly. Glutathione + H2O <=> Cys-Gly + L-Glutamate (R00494, EC 3.4.19.13). Catalysed by gamma-glutamyltranspeptidase / glutathione hydrolase: S4054249_10295.
* Cys-Gly <=> Glycine + L-Cysteine. Cys-Gly + H2O <=> L-Cysteine + Glycine (R00899, EC 3.4.11.1, 3.4.11.2, 3.4.11.23, 3.4.13.-). Catalysed by leucyl aminopeptidase: S4054249_04490, S4054249_05410, S4054249_10225, S4054249_12620, S4054249_21695; aminopeptidase N: pepN (S4054249_11645); dipeptidase D: S4054249_21700; PepB aminopeptidase: S4054249_03650.
* Glutathione <=> (5-L-Glutamyl)-L-amino acid. Glutathione + L-Amino acid <=> Cys-Gly + (5-L-Glutamyl)-L-amino acid (R01262, EC 2.3.2.2). Catalysed by gamma-glutamyltranspeptidase / glutathione hydrolase: S4054249_10295.
* Glutathione <=> R-S-Glutathione. RX + Glutathione <=> Halide + R-S-Glutathione (R03522, EC 2.5.1.18). Catalysed by glutathione S-transferase: S4054249_04040, S4054249_07425, S4054249_17345, S4054249_21990, S4054249_23850.
* R-S-Glutathione <=> R-S-Cysteinylglycine. R-S-Glutathione + H2O <=> R-S-Cysteinylglycine + L-Glutamate (R03916, EC 2.3.2.2). Catalysed by gamma-glutamyltranspeptidase / glutathione hydrolase: S4054249_10295.
* R-S-Cysteinylglycine <=> S-Substituted L-cysteine. R-S-Cysteinylglycine + H2O <=> S-Substituted L-cysteine + Glycine (R04951, EC 3.4.11.1, 3.4.11.2, 3.4.11.23, 3.4.13.-). Catalysed by leucyl aminopeptidase: S4054249_04490, S4054249_05410, S4054249_10225, S4054249_12620, S4054249_21695; aminopeptidase N: pepN; dipeptidase D: S4054249_21700; PepB aminopeptidase: S4054249_03650.

Name of this pathway: Metabolic pathways - Pseudoalteromonas luteoviolacea
KEGG pathway plz01100
